FNEB7-bin-3 (celawson87/reverseEcology): Peptidoglycan biosynthesis
Organism: an organism or community that the file does not name
7 reactions and 5 genes.
The model file names no subsystems; reactions are grouped by the subsystem or pathway that their identifiers have in BiGG, VMH, KEGG or MetaCyc, so a group may be only a fragment of its pathway.

- ATP + L-Lysine + UDP-N-acetylmuramoyl-L-alanyl-D-glutamate <=> ADP + Phosphate + H+ + UDP-N-acetylmuramoyl-L-alanyl-D-glutamyl-L-lysine in the cytosol. UDP N acetylmuramoyl L alanyl D glutamate L lysine gamma ligase ADP forming (EC 6.3.2.7), encoded by FNEB7-bin-3_CDS_6824.
- H2O + Bactoprenyl diphosphate => Phosphate + 2 H+ + Undecaprenylphosphate in the cytosol. Undecaprenyl-diphosphate phosphohydrolase (EC 3.6.1.27), encoded by FNEB7-bin-3_CDS_4105.
- Undecaprenylphosphate + UDPMurAc(oyl-L-Ala-D-gamma-Glu-L-Lys-D-Ala-D-Ala) <=> UMP + MurAc(oyl-L-Ala-D-gamma-Glu-L-Lys-D-Ala-D-Ala)-diphospho- undecaprenol in the cytosol. UDPMurAcoyl L Ala D gamma Glu L Lys D Ala D Ala undecaprenyl phosphate phospho N acetylmuramoyl pentapeptide transferase (EC 2.7.8.13), encoded by FNEB7-bin-3_CDS_4041.
- Undecaprenylphosphate + UDP-N-acetylmuramoyl-L-alanyl-D-glutamyl-6-carboxy-L-lysyl-D-alanyl- D-alanine <=> UMP + Undecaprenyl-diphospho-N-acetylmuramoyl-L-alanyl-D-glutamyl-meso-2-6-diaminopimeloyl-D-alanyl-D-alanine in the cytosol. UDP N acetylmuramoyl L alanyl gamma D glutamyl meso 2 6 diaminopimeloyl D alanyl D alanine undecaprenyl phosphate phospho N acetylmuramoyl pentapeptide transferase (EC 2.7.8.13), encoded by FNEB7-bin-3_CDS_4041.
- UDP-N-acetylglucosamine + Undecaprenyl-diphospho-N-acetylmuramoyl-L-alanyl-D-glutamyl-meso-2-6-diaminopimeloyl-D-alanyl-D-alanine <=> UDP + Undecaprenyl-diphospho-N-acetylmuramoyl--N-acetylglucosamine-L-ala-D-glu-meso-2-6-diaminopimeloyl-D-ala-D-ala in the cytosol. UDP N acetyl D glucosamine undecaprenyl diphospho N acetylmuramoyl L alanyl gamma D glutamyl meso 2 6 diaminopimeloyl D alanyl D alanine 4 beta N acetylglucosaminlytransferase (EC 2.4.1.227), encoded by FNEB7-bin-3_CDS_4039.
- UDP-N-acetylglucosamine + MurAc(oyl-L-Ala-D-gamma-Glu-L-Lys-D-Ala-D-Ala)-diphospho- undecaprenol <=> UDP + Undecaprenyl-diphospho-N-acetylmuramoyl-(N-acetylglucosamine)-L-alanyl-gamma-D-glutamyl-L-lysyl-D-alanyl-D-alanine in the cytosol. UDP N acetyl D glucosamine N acetyl alpha D muramyloyl L Ala gamma D Glu L Lys D Ala D Ala diphosphoundecaprenol 4 beta N acetylglucosaminlytransferase (EC 2.4.1.227), encoded by FNEB7-bin-3_CDS_4039.
- ATP + NH3 + Undecaprenyl-diphospho-N-acetylmuramoyl-(N-acetylglucosamine)-L-alanyl-gamma-D-glutamyl-L-lysyl-D-alanyl-D-alanine => ADP + Phosphate + H+ + Undecaprenyl-diphospho-N-acetylmuramoyl-(N-acetylglucosamine)-L-alanyl-D-isoglutaminyl-L-lysyl-D-alanyl-D-alanine in the cytosol. Undecaprenyl diphospho N acetylmuramoyl N acetylglucosamine L alanyl gamma D glutamyl L lysyl D alanyl D alanine ammonia ligase ADP forming (EC 6.3.5.-), encoded by FNEB7-bin-3_CDS_7370.